One subsystem of Roseibacterium-elongatum (paromita98/RECONSTRUCTION-OF-GENOME-SCALE-METABOLIC-MODEL), a genome-scale metabolic model of Roseicyclus elongatus: 3 reactions and 4 genes.

1. L-Tryptophan:2-oxoglutarate aminotransferase, EC 2.6.1.1, 2.6.1.57, 2.6.1.27
   2-Oxoglutarate + L-Tryptophan ⇌ L-Glutamate + Indolepyruvate  (cytosol)
   Genes: NZ_CP004372_1_1245888_1247066
   KEGG R00684; MetaNetX MNXR104947

2. 5-Hydroxy-L-tryptophan:2-oxoglutarate aminotransferase, EC 2.6.1.1, 2.6.1.57, 2.6.1.27
   2-Oxoglutarate + 5-Hydroxy-L-tryptophan ⇌ L-Glutamate + 5-Hydroxyindolepyruvate  (cytosol)
   Genes: NZ_CP004372_1_1245888_1247066
   MetaNetX MNXR107675

3. 3-(indol-3-yl)pyruvate carboxy-lyase [(2-indol-3-yl)acetaldehyde-forming], EC 4.1.1.43
   H+ + Indolepyruvate → CO2 + Indoleacetaldehyde  (cytosol)
   Genes: NZ_CP004372_1_2116023_2115061 or NZ_CP004372_1_2373350_2372376 or NZ_CP004372_1_3539728_3538763
   KEGG R01974; MetaNetX MNXR100837

Subsystem: L-tryptophan degradation VIII (to tryptophol)